# Cardiolipin Biosynthesis CL(14:0/22:5(7Z,10Z,13Z,16Z,19Z)/16:1(9Z)/22:6(4Z,7Z,10Z,13Z,16Z,19Z)) (SMP0221177)

Organism: Homo sapiens
Category: Metabolite Pathway / Metabolic

## Summary
Cardiolipin (CL) is an important component of the inner mitochondrial membrane where it constitutes about 20% of the total lipid composition. It is essential for the optimal function of numerous enzymes that are involved in mitochondrial energy metabolism (Wikipedia). Cardiolipin biosynthesis occurs mainly in the mitochondria, but there also exists an alternative synthesis route for CDP-diacylglycerol that takes place in the endoplasmic reticulum. This second route may supplement this pathway. All membrane-localized enzymes are coloured dark green in the image. First, dihydroxyacetone phosphate (or glycerone phosphate) from glycolysis is used by the cytosolic enzyme glycerol-3-phosphate dehydrogenase [NAD(+)] to synthesize sn-glycerol 3-phosphate. Second, the mitochondrial outer membrane enzyme glycerol-3-phosphate acyltransferase esterifies an acyl-group to the sn-1 position of sn-glycerol 3-phosphate to form 1-acyl-sn-glycerol 3-phosphate (lysophosphatidic acid or LPA). Third, the enzyme 1-acyl-sn-glycerol-3-phosphate acyltransferase converts LPA into phosphatidic acid (PA or 1,2-diacyl-sn-glycerol 3-phosphate) by esterifying an acyl-group to the sn-2 position of the glycerol backbone. PA is then transferred to the inner mitochondrial membrane to continue cardiolipin synthesis. Fourth, magnesium-dependent phosphatidate cytidylyltransferase catalyzes the conversion of PA into CDP-diacylglycerol. Fifth, CDP-diacylglycerol--glycerol-3-phosphate 3-phosphatidyltransferase synthesizes phosphatidylglycerophosphate (PGP). Sixth, phosphatidylglycerophosphatase and protein-tyrosine phosphatase dephosphorylates PGP to form phosphatidylglycerol (PG). Last, cardiolipin synthase catalyzes the synthesis of cardiolipin by transferring a phosphatidyl group from a second CDP-diacylglycerol to PG. It requires a divalent metal cation cofactor.

## Proteins
Glycerol-3-phosphate dehydrogenase [NAD(+)], cytoplasmic (GPD1, P21695); 1-Acyl-sn-glycerol-3-phosphate acyltransferase epsilon (AGPAT5, Q9NUQ2); Phosphatidate cytidylyltransferase 2 (CDS2, O95674); CDP-diacylglycerol--glycerol-3-phosphate 3-phosphatidyltransferase, mitochondrial (PGS1, Q32NB8); Phosphatidylglycerophosphatase and protein-tyrosine phosphatase 1 (PTPMT1, Q8WUK0); Cardiolipin synthase (CRLS1, Q9UJA2); Glycerol-3-phosphate acyltransferase

## Genes in the diagram
GPAM

## Metabolites
CDP-DG(14:0/18:1(9Z)); Coenzyme A; Cytidine monophosphate; Cytidine triphosphate; Dihydroxyacetone phosphate; Glycerol 3-phosphate; Hydrogen Ion; LysoPA(14:0/0:0); NAD; NADH; Oleoyl-CoA; PA(14:0/18:1(9Z)); PG(16:0/16:0); PGP(14:0/18:1(9Z)); Phosphate; Pyrophosphate; Tetradecanoyl-CoA ; Water

## Reactions among these elements
1. Dihydroxyacetone phosphate + NADH => Glycerol 3-phosphate + NAD; catalyst: Glycerol-3-phosphate dehydrogenase [NAD(+)], cytoplasmic (GPD1)
2. CDP-DG(14:0/18:1(9Z)) + Glycerol 3-phosphate => PGP(14:0/18:1(9Z)) + Cytidine monophosphate; catalyst: CDP-diacylglycerol--glycerol-3-phosphate 3-phosphatidyltransferase, mitochondrial
3. Tetradecanoyl-CoA  + Glycerol 3-phosphate => Coenzyme A + LysoPA(14:0/0:0); catalyst: Glycerol-3-phosphate acyltransferase (GPAM), glycerol-3-phosphate acyltransferase
4. LysoPA(14:0/0:0) + Oleoyl-CoA => Coenzyme A + PA(14:0/18:1(9Z)); catalyst: 1-Acyl-sn-glycerol-3-phosphate acyltransferase epsilon

## References
PMID 16678169, PMID 21173190, PMID 22409430, PMID 18238778, PMID 24549054, PMID 7772607, PMID 14702039, PMID 17974005